# De Novo Triacylglycerol Biosynthesis TG(a-25:0/10:0/i-17:0) (SMP0146745)

Organism: Mus musculus
Category: Metabolite Pathway / Metabolic

## Summary
A triglyceride (TG, triacylglycerol, TAG, or triacylglyceride) is an ester derived from glycerol and three fatty acids. Triglycerides are the main constituents of body fat in humans and other animals, as well as vegetable fat. They are also present in the blood to enable the bidirectional transference of adipose fat and blood glucose from the liver, and are a major component of human skin oils. (Wikipedia) De novo biosynthesis of triglycerides is also known as the phosphatidic acid pathway, and it is mainly associated with the liver and adipose tissue. All membrane-localized enzymes are coloured dark green in the image. First, dihydroxyacetone phosphate (or glycerone phosphate) from glycolysis is used by the cytosolic enzyme glycerol-3-phosphate dehydrogenase [NAD(+)] to synthesize sn-glycerol 3-phosphate. Second, the mitochondrial outer membrane enzyme glycerol-3-phosphate acyltransferase esterifies an acyl-group to the sn-1 position of sn-glycerol 3-phosphate to form 1-acyl-sn-glycerol 3-phosphate (lysophosphatidic acid or LPA). The next three steps are localized to the endoplasmic reticulum membrane. The enzyme 1-acyl-sn-glycerol-3-phosphate acyltransferase converts LPA into phosphatidic acid (1,2-diacyl-sn-glycerol 3-phosphate) by esterifying an acyl-group to the sn-2 position of the glycerol backbone. Next, magnesium-dependent phosphatidate phosphatase catalyzes the conversion of phosphatidic acid into diacylglycerol. Last, the enzyme diacylglycerol O-acyltransferase synthesizes triacylglycerol from diacylglycerol and a fatty acyl-CoA.

## Reactions among these elements
1. Dihydroxyacetone phosphate + NADH => Glycerol 3-phosphate + NAD; catalyst: Glycerol-3-phosphate dehydrogenase [NAD(+)], cytoplasmic (Gpd1)
2. Anteisopentacosanoyl-CoA + Glycerol 3-phosphate => Coenzyme A + LysoPA(a-25:0/0:0); catalyst: Glycerol-3-phosphate acyltransferase (Gpam)
3. LysoPA(a-25:0/0:0) + Decanoyl-CoA => Coenzyme A + PA(a-25:0/10:0); catalyst: 1-Acyl-sn-glycerol-3-phosphate acyltransferase
4. PA(a-25:0/10:0) + Water => DG(a-25:0/10:0/0:0) + Phosphate; catalyst: Phosphatidate phosphatase
5. DG(a-25:0/10:0/0:0) + Isoheptadecanoyl-CoA => TG(a-25:0/10:0/i-17:0) + Coenzyme A; catalyst: Diacylglycerol O-acyltransferase

## Proteins
Glycerol-3-phosphate dehydrogenase [NAD(+)], cytoplasmic (Gpd1, P13707)

## Metabolites
Anteisopentacosanoyl-CoA; Coenzyme A; Decanoyl-CoA; DG(a-25:0/10:0/0:0); Dihydroxyacetone phosphate; Glycerol 3-phosphate; Hydrogen Ion; Isoheptadecanoyl-CoA; LysoPA(a-25:0/0:0); NAD; NADH; PA(a-25:0/10:0); Phosphate; TG(a-25:0/10:0/i-17:0); Water

## References
PMID 3027100, PMID 3755721, PMID 3015943, PMID 1721057, PMID 16682971, PMID 16141072, PMID 9299423, PMID 14656967, PMID 15367102, PMID 11792863, PMID 11138012, PMID 9789033